Sulfur metabolism in Klebsiella pneumoniae subsp pneumoniae KPNIH19
Subsystem of AGORA2 Klebsiella pneumoniae subsp pneumoniae KPNIH19, a genome-scale metabolic model of Klebsiella pneumoniae subsp pneumoniae KPNIH19, version 2.01. It holds 12 reactions and 27 genes.
Reactions are grouped by the subsystem they have in other AGORA2 strains.

reaction | equation | compartment | EC | gene rule | PMID
ACOASL: S-Alkyl-L-cysteine S-oxide alkyl-sulfenate-lyase | S-Alkyl-L-cysteine S-oxide <=> 2-aminoacrylic acid + Alkyl sulfenate | cytoplasm | - | WP_004149836.1 or WP_004150915.1 or KPNIH19_RS10690 or WP_002882943.1 | -
H2O2OR: thiol-containing-reductant:hydroperoxide oxidoreductase | 2 Aryl thiol + Hydroperoxide <=> H2O + alcohol + Oxidized thiol-containing reductant (R-S-S-R) | cytoplasm | - | WP_002906030.1 or WP_002913805.1 or WP_002890386.1 | -
MESAAOR: 2-mercaptoethanesulfonate,acetoacetate:NADP+ oxidoreductase | Acetoacetate + Coenzyme M + NADP+ <=> CO2 + NADPH + 2-(2-Oxopropylthio)ethanesulfonate | cytoplasm | - | WP_002898019.1 | -
MPTGPH: S-Methyl-3-phospho-1-thio-D-glycerate phosphohydrolase | H2O + S-Methyl-3-phospho-1-thio-D-glycerate <=> H+ + S-Methyl-1-thio-D-glycerate + phosphate | cytoplasm | - | KPNIH19_RS21415 or WP_002920257.1 | -
SADT2: Sulfate adenyltransferase | ATP + GTP + H2O + sulfate => 5-adenylyl sulfate(2-) + GDP + phosphate + Diphosphate | cytoplasm | 2.7.7.4 | (KPNIH19_RS23860 or WP_002915160.1) and KPNIH19_RS23855 | -
TAUDO: Taurine dioxygenase | 2-Oxoglutarate + O2 + Taurine => Aminoacetaldehyde + CO2 + H+ + Sulfite + Succinate | cytoplasm | 1.14.11.17 | KPNIH19_RS25585 | -
SULRi: sulfite reductase (NADPH2) | 5 H+ + 3 NADPH + Sulfite => 3 H2O + Hydrogen sulfide + 3 NADP+ | cytoplasm | 1.8.1.2 | 1128953.3.606_15.peg or 1128953.3.607_14.peg or 1128953.3.608_14.peg | -
TSULST: Thiosulfate thiol sulfurtransferase | 2 Reduced glutathione + thiosulfate(2-) <=> Oxidized glutathione + Hydrogen sulfide + Sulfite | cytoplasm | - | WP_002908867.1 | -
THSFST: Thiosulfate Sulfurtransferase | hydrogen cyanide + thiosulfate(2-) <=> H+ + Sulfite + thiocyanate | cytoplasm | 2.8.1.1 | KPNIH19_RS21580 | -
TFMO2: FMN-dependent monooxygenase taurine | Reduced FMN + O2 + Taurine => Aminoacetaldehyde + FMN + H2O + H+ + Sulfite | cytoplasm | - | WP_004151832.1 or WP_002898293.1 or KPNIH19_RS24020 or KPNIH19_RS14830 or KPNIH19_RS07055 or WP_002915347.1 | -
PAAMOR: AMP,sulfite:thioredoxin-disulfide oxidoreductase(adenosine-5-phosphosulfate-forming) | H2O + Phosphoadenosine phosphosulfate + Reduced thioredoxin => AMP + 2 H+ + phosphate + Sulfite + Oxidized thioredoxin | cytoplasm | 1.8.4.10 | unknown gene and KPNIH19_RS23870 | -
TRDRr: Thioredoxin reductase (EC 1.8.1.9) | H+ + NADPH + Oxidized thioredoxin <=> NADP+ + Reduced thioredoxin | cytoplasm | 1.8.1.9 | KPNIH19_RS11595 | -

Genes: WP_004149836.1, WP_004150915.1, KPNIH19_RS10690, WP_002882943.1, WP_002906030.1, WP_002913805.1, WP_002890386.1, WP_002898019.1, KPNIH19_RS21415, WP_002920257.1, KPNIH19_RS23870, KPNIH19_RS23860, WP_002915160.1, KPNIH19_RS23855, 1128953.3.606_15.peg, 1128953.3.607_14.peg, 1128953.3.608_14.peg, KPNIH19_RS25585, WP_004151832.1, WP_002898293.1, KPNIH19_RS24020, KPNIH19_RS14830, KPNIH19_RS07055, WP_002915347.1, KPNIH19_RS21580, KPNIH19_RS11595, WP_002908867.1